Lysine metabolism in Helicobacter pylori Hp H 9
Subsystem of AGORA2 Helicobacter pylori Hp H 9, a genome-scale metabolic model of Helicobacter pylori Hp H 9, version 2.01. It holds 13 reactions and 17 genes.
Reactions are grouped by the subsystem they have in other AGORA2 strains.

1. Lysine biosynthesis AAA pathway 2/AcetylCoA to Lysine
   N2-Acetyl-L-aminoadipyl-delta-phosphate + NADPH → N2-Acetyl-L-aminoadipate semialdehyde + NADP+ + phosphate  (cytoplasm)
   Genes: WP_000860941.1 or AYS65_RS05630
   MetaNetX MNXR22677

2. N2-(D-1-carboxylethyl)-L-lysine:NADP+ oxidoreductase (L-lysine-forming)
   H2O + Lysopine + NADP+ ⇌ H+ + L-lysine + NADPH + Pyruvate  (cytoplasm)
   Genes: WP_000404466.1 or AYS65_RS05470

3. lysine decarboxylase, EC 4.1.1.18
   H+ + L-lysine → 1,5-Diaminopentane + CO2  (cytoplasm)
   Genes: WP_001158571.1 or AYS65_RS03780
   MetaNetX MNXR3346

4. 4-hydroxy-tetrahydrodipicolinate synthase
   L-Aspartate 4-semialdehyde + Pyruvate ⇌ 4-hydroxy-tetrahydrodipicolinate + H2O + H+  (cytoplasm)
   Genes: 992062.3.434.peg

5. 4-hydroxy-tetrahydrodipicolinate reductase
   4-hydroxy-tetrahydrodipicolinate + H+ + NADH ⇌ H2O + NAD+ + 2,3,4,5-Tetrahydrodipicolinate  (cytoplasm)
   Genes: 992062.3.490.peg

6. tetrahydrodipicolinate succinylase, EC 2.3.1.117
   H2O + Succinyl-CoA + 2,3,4,5-Tetrahydrodipicolinate → CoA + N-Succinyl-2-L-amino-6-oxoheptanedioate  (cytoplasm)
   Genes: 992062.3.604.peg
   MetaNetX MNXR5036

7. succinyldiaminopimelate transaminase, EC 2.6.1.17
   2-Oxoglutarate + N-Succinyl-LL-2,6-diaminoheptanedioate ⇌ L-glutamate + N-Succinyl-2-L-amino-6-oxoheptanedioate  (cytoplasm)
   Genes: 992062.3.601_9.peg
   MetaNetX MNXR32377

8. N6-(L-1,3-Dicarboxypropyl)-L-lysine:NAD+ oxidoreductase
   H2O + NAD+ + L-saccharopinate(1-) ⇌ L-allysine + L-glutamate + H+ + NADH  (cytoplasm)
   Genes: WP_025445292.1
   MetaNetX MNXR70279

9. N-acetyl-L,L-diaminopimelate deacetylase, EC 3.5.1.47
   H2O + N6-Acetyl-LL-2,6-diaminoheptanedioate ⇌ LL-2,6-Diaminoheptanedioate + Acetate  (cytoplasm)
   Genes: 992062.3.541_17.peg
   MetaNetX MNXR6536

10. diaminopimelate epimerase, EC 5.1.1.7
   LL-2,6-Diaminoheptanedioate ⇌ meso-2,6-Diaminoheptanedioate  (cytoplasm)
   Genes: AYS65_RS02635 or WP_000232405.1
   MetaNetX MNXR1432

11. diaminopimelate decarboxylase, EC 4.1.1.20
   meso-2,6-Diaminoheptanedioate + H+ → CO2 + L-lysine  (cytoplasm)
   Genes: 992062.3.430_21.peg
   MetaNetX MNXR1430

12. succinyl-diaminopimelate desuccinylase, EC 3.5.1.18
   H2O + N-Succinyl-LL-2,6-diaminoheptanedioate → LL-2,6-Diaminoheptanedioate + Succinate  (cytoplasm)
   Genes: 992062.3.207.peg
   MetaNetX MNXR4792

13. rxn01421
   2-oxoadipate(2-) + NAD+ + Ammonium ⇌ 2-aminomuconate(2-) + H2O + H+ + NADH  (cytoplasm)
   Genes: WP_001169328.1

Genes: 992062.3.490.peg, 992062.3.434.peg, WP_000860941.1, AYS65_RS05630, WP_000404466.1, AYS65_RS05470, 992062.3.541_17.peg, 992062.3.430_21.peg, AYS65_RS02635, WP_000232405.1, WP_001158571.1, AYS65_RS03780, WP_025445292.1, 992062.3.207.peg, 992062.3.601_9.peg, 992062.3.604.peg, WP_001169328.1